Streptomycin biosynthesis - Limosilactobacillus reuteri TD1
KEGG pathway lrr00521
Organism: Limosilactobacillus reuteri TD1 (Prokaryotes > Bacteria > Bacilli > Limosilactobacillus)
Genes are placed on KEGG's reference pathway by orthology. The organism may not use every step.
Class: Metabolism > Biosynthesis of other secondary metabolites

Streptomycin is an aminocyclitol-aminoglycoside antibiotic produced by Streptomyces griseus. Streptomycin consists of aminocyclitol (streptidine), 6-deoxyhexose (streptose), and N-methyl-L-glucosamine moieties, which are formed by independent biosynthetic pathways. All of the moieties are derived from D-glucose. The streptidine moiety is synthesized via myo-inositol, which is then oxidized at C-1 and transaminated to give scyllo-inosamine. After phosphorylation, the compound is transamidinated by arginine. The same procedure is repeated at the C-3 position. The streptose moiety is made from D-glucose via a dTDP-glucose pathway. The exact biosynthetic route for the N-methyl-L-glucosamine moiety is unknown, though the biosynthetic gene cluster have been proposed.

## dTDP-L-Rha biosynthesis, Glc-1P => dTDP-L-Rha (module M00793, complete in this genome)
1) D-Glucose 1-phosphate => dTDP-glucose. dTTP + D-Glucose 1-phosphate <=> Diphosphate + dTDP-glucose (R02328, EC 2.7.7.24). Catalysed by glucose-1-phosphate thymidylyltransferase: N134_07555.
2) dTDP-glucose => dTDP-4-oxo-6-deoxy-D-glucose. dTDP-glucose <=> dTDP-4-oxo-6-deoxy-D-glucose + H2O (R06513, EC 4.2.1.46). Catalysed by dTDP-glucose 4,6-dehydratase: N134_05795, N134_07545.
3) dTDP-4-oxo-6-deoxy-D-glucose <=> dTDP-4-dehydro-beta-L-rhamnose (R06514, EC 5.1.3.13). Catalysed by dTDP-4-dehydrorhamnose 3,5-epimerase: N134_07550.
4) dTDP-4-dehydro-beta-L-rhamnose => dTDP-L-rhamnose. dTDP-L-rhamnose + NADP+ <=> dTDP-4-dehydro-beta-L-rhamnose + NADPH + H+ (R02777, EC 1.1.1.133). Catalysed by dTDP-4-dehydrorhamnose reductase: N134_07540.

## Further reactions
  D-Glucose 1-phosphate <=> D-Glucose 6-phosphate (R08639, EC 5.4.2.2). Catalysed by phosphoglucomutase: N134_01985.
  1D-myo-Inositol 3-phosphate => myo-Inositol. 1D-myo-Inositol 3-phosphate + H2O <=> myo-Inositol + Orthophosphate (R01187, EC 3.1.3.25). Catalysed by myo-inositol-1(or 4)-monophosphatase: N134_03495.
  D-Glucose => D-Glucose 6-phosphate. ATP + D-Glucose <=> ADP + D-Glucose 6-phosphate (R00299, EC 2.7.1.2). Catalysed by glucokinase: N134_06765.

## Modules complete in this genome
  dTDP-L-Rha biosynthesis, Glc-1P => dTDP-L-Rha (M00793)
